Monobactam biosynthesis in Streptomyces albus J1074
Subsystem of KEGG-3 (Salb-GEM), a genome-scale metabolic model of Streptomyces albus J1074. It holds 13 reactions and 21 genes.

1. ATP:L-aspartate 4-phosphotransferase (R00480), EC 2.7.2.4
   ATP + L-Aspartate <-> ADP + 4-Phospho-L-aspartate  (system)
   Genes: WP_008413895.1 or WP_003950861.1
   Note: Included by getKEGGModelFromOrganism (using HMMs)

2. ATP:sulfate adenylyltransferase (R00529), EC 2.7.7.4
   ATP + Sulfate <-> Diphosphate + Adenylyl sulfate  (system)
   Genes: WP_003951630.1 or WP_003951628.1 or WP_003951629.1
   Note: Included by getKEGGModelFromOrganism (using HMMs)

3. 2,3,4,5-tetrahydrodipicolinate:NAD+ 4-oxidoreductase (R04198), EC 1.17.1.8
   H2O + NAD+ + 2,3,4,5-Tetrahydrodipicolinate <-> NADH + H+ + (2S,4S)-4-Hydroxy-2,3,4,5-tetrahydrodipicolinate  (system)
   Genes: WP_003951208.1
   Note: Included by getKEGGModelFromOrganism (using HMMs)

4. 2,3,4,5-tetrahydrodipicolinate:NADP+ 4-oxidoreductase (R04199), EC 1.17.1.8
   H2O + NADP+ + 2,3,4,5-Tetrahydrodipicolinate <-> NADPH + H+ + (2S,4S)-4-Hydroxy-2,3,4,5-tetrahydrodipicolinate  (system)
   Genes: WP_003951208.1
   Note: Included by getKEGGModelFromOrganism (using HMMs)

5. L-aspartate-4-semialdehyde hydro-lyase [adding pyruvate and cyclizing; (2S,4S)-4-hydroxy-2,3,4,5-tetrahydrodipicolinate-forming] (R10147), EC 4.3.3.7
   Pyruvate + L-Aspartate 4-semialdehyde <-> H2O + (2S,4S)-4-Hydroxy-2,3,4,5-tetrahydrodipicolinate  (system)
   Genes: WP_008410177.1
   Note: Included by getKEGGModelFromOrganism (using HMMs)

6. Acetyl-CoA:L-2,3,4,5-tetrahydrodipicolinate N2-acetyltransferase (R04364), EC 2.3.1.89, 2.3.1.-
   H2O + Acetyl-CoA + 2,3,4,5-Tetrahydrodipicolinate <-> CoA + N-Acetyl-L-2-amino-6-oxopimelate  (system)
   Genes: WP_003946583.1 or WP_003946683.1
   Note: Included by getKEGGModelFromOrganism (using HMMs)

7. rxn04475 (R06626), EC 2.6.1.103
   L-Tyrosine + 4-Hydroxyphenylglyoxylate <-> 3-(4-Hydroxyphenyl)pyruvate + L-4-Hydroxyphenylglycine  (system)
   Genes: WP_003948829.1
   Note: Included by getKEGGModelFromOrganism (using HMMs)

8. 4-hydroxyphenylpyruvate:oxygen oxidoreductase (decarboxylating) (R06632), EC 1.13.11.46
   Oxygen + 3-(4-Hydroxyphenyl)pyruvate <-> CO2 + (S)-4-Hydroxymandelate  (system)
   Genes: WP_003950547.1
   Note: Included by getKEGGModelFromOrganism (using HMMs)

9. R10880
   H2O + 5 ATP + L-Arginine + L-Serine + 3 L-4-Hydroxyphenylglycine <-> 5 Diphosphate + 5 AMP + Nocardicin G + L-4-Hydroxyphenylglycyl-L-arginine  (system)
   Genes: WP_015507662.1 or WP_106432096.1 or WP_041826607.1 or WP_015507663.1 or WP_003951361.1 or WP_015507581.1 or WP_015507661.1 or WP_015506678.1 or WP_003948915.1 or WP_003951360.1
   Note: Included by getKEGGModelFromOrganism (using HMMs)

10. Nocardicin-C,NADPH:oxygen oxidoreductase (R10882), EC 1.14.13.-
   2 NADPH + 2 Oxygen + 2 H+ + Nocardicin C <-> 3 H2O + 2 NADP+ + Nocardicin A  (system)
   Genes: WP_003946583.1 or WP_003946683.1
   Note: Included by getKEGGModelFromOrganism (using HMMs)

11. R10887, EC 4.1.1.-
   C20913 <-> CO2 + C20914  (system)
   Genes: WP_003946583.1 or WP_003946683.1
   Note: Included by getKEGGModelFromOrganism (using HMMs)

12. R10891, EC 3.4.-.-
   H2O + Tabtoxin <-> L-Threonine + Tabtoxinine-beta-lactam  (system)
   Genes: WP_003946583.1 or WP_003946683.1
   Note: Included by getKEGGModelFromOrganism (using HMMs)

13. tabtoxinine-beta-lactam:L-threonine ligase (ADP-forming) (R10892), EC 6.3.2.-
   ATP + L-Threonine + Tabtoxinine-beta-lactam <-> ADP + Orthophosphate + Tabtoxin  (system)
   Genes: WP_003946583.1 or WP_003946683.1
   Note: Included by getKEGGModelFromOrganism (using HMMs)

Genes: WP_008413895.1, WP_003950861.1, WP_003951630.1, WP_003951628.1, WP_003951629.1, WP_003951208.1, WP_003946583.1, WP_003946683.1, WP_003948829.1, WP_003950547.1, WP_008410177.1, WP_015507662.1, WP_106432096.1, WP_041826607.1, WP_015507663.1, WP_003951361.1, WP_015507581.1, WP_015507661.1, WP_015506678.1, WP_003948915.1, WP_003951360.1